A KEGG organism pathway
Organism: Enterobacter kobei ENHKU01 (Prokaryotes > Bacteria > Enterobacteria > Enterobacter)
Derived from the reference map by orthology, which does not show that the pathway is active here.
Only part of this genome's gene assignments is listed here. (part 1 of 3)

## Reaction sequence 1
1. Pyruvate <=> (S)-2-Acetolactate. (S)-2-Acetolactate + CO2 <=> 2 Pyruvate (R00226, EC 2.2.1.6). Catalysed by acetolactate synthase I/II/III large subunit: ECENHK_00395, ECENHK_03790, ECENHK_05925, ECENHK_18415, ECENHK_21490; acetolactate synthase I/III small subunit: ECENHK_00400, ilvH (ECENHK_03795); acetolactate synthase II small subunit: ilvM (ECENHK_21485).
2. (S)-2-Acetolactate <=> 3-Hydroxy-3-methyl-2-oxobutanoic acid (R05071, EC 1.1.1.86). Catalysed by ketol-acid reductoisomerase: ECENHK_21460.
3. 3-Hydroxy-3-methyl-2-oxobutanoic acid <=> (R)-2,3-Dihydroxy-3-methylbutanoate. (R)-2,3-Dihydroxy-3-methylbutanoate + NADP+ <=> 3-Hydroxy-3-methyl-2-oxobutanoic acid + NADPH + H+ (R04440, EC 1.1.1.86). Catalysed by ketol-acid reductoisomerase: ECENHK_21460.
* Alternative to steps 2-3: (S)-2-Acetolactate => (R)-2,3-Dihydroxy-3-methylbutanoate. (R)-2,3-Dihydroxy-3-methylbutanoate + NADP+ <=> (S)-2-Acetolactate + NADPH + H+ (R04439, EC 1.1.1.86). Catalysed by ketol-acid reductoisomerase: ECENHK_21460.
4. (R)-2,3-Dihydroxy-3-methylbutanoate <=> 3-Methyl-2-oxobutanoic acid. (R)-2,3-Dihydroxy-3-methylbutanoate <=> 3-Methyl-2-oxobutanoic acid + H2O (R04441, EC 4.2.1.9). Catalysed by dihydroxy-acid dehydratase: ECENHK_21475.
5. 3-Methyl-2-oxobutanoic acid <=> L-Valine. L-Valine + 2-Oxoglutarate <=> 3-Methyl-2-oxobutanoic acid + L-Glutamate (R01214, EC 2.6.1.42). Catalysed by branched-chain amino acid aminotransferase: ECENHK_21480.
6. New starting compound: 2-Oxobutanoate <=> (S)-2-Aceto-2-hydroxybutanoate. Pyruvate + 2-Oxobutanoate <=> (S)-2-Aceto-2-hydroxybutanoate + CO2 (R08648, EC 2.2.1.6). Catalysed by acetolactate synthase I/II/III large subunit: ECENHK_00395, ECENHK_03790, ECENHK_05925, ECENHK_18415, ECENHK_21490; acetolactate synthase I/III small subunit: ECENHK_00400, ilvH; acetolactate synthase II small subunit: ilvM.
7. (S)-2-Aceto-2-hydroxybutanoate <=> (R)-3-Hydroxy-3-methyl-2-oxopentanoate (R05069, EC 1.1.1.86). Catalysed by ketol-acid reductoisomerase: ECENHK_21460.
8. (R)-3-Hydroxy-3-methyl-2-oxopentanoate <=> (R)-2,3-Dihydroxy-3-methylpentanoate. (R)-2,3-Dihydroxy-3-methylpentanoate + NADP+ <=> (R)-3-Hydroxy-3-methyl-2-oxopentanoate + NADPH + H+ (R05068, EC 1.1.1.86). Catalysed by ketol-acid reductoisomerase: ECENHK_21460.
9. (R)-2,3-Dihydroxy-3-methylpentanoate <=> (S)-3-Methyl-2-oxopentanoic acid. (R)-2,3-Dihydroxy-3-methylpentanoate <=> (S)-3-Methyl-2-oxopentanoic acid + H2O (R05070, EC 4.2.1.9). Catalysed by dihydroxy-acid dehydratase: ECENHK_21475.
10. (S)-3-Methyl-2-oxopentanoic acid <=> L-Isoleucine. L-Isoleucine + 2-Oxoglutarate <=> (S)-3-Methyl-2-oxopentanoic acid + L-Glutamate (R02199, EC 2.6.1.42). Catalysed by branched-chain amino acid aminotransferase: ECENHK_21480.

## Reaction sequence 2
1. GTP <=> 2,5-Diamino-6-(5-phospho-D-ribosylamino)pyrimidin-4(3H)-one. GTP + 4 H2O <=> Formate + 2,5-Diamino-6-(5-phospho-D-ribosylamino)pyrimidin-4(3H)-one + 2 Orthophosphate (R00425, EC 3.5.4.25). Catalysed by GTP cyclohydrolase II: ribA (ECENHK_12360).
2. 2,5-Diamino-6-(5-phospho-D-ribosylamino)pyrimidin-4(3H)-one <=> 5-Amino-6-(5'-phosphoribosylamino)uracil. 2,5-Diamino-6-(5-phospho-D-ribosylamino)pyrimidin-4(3H)-one + H2O <=> 5-Amino-6-(5'-phosphoribosylamino)uracil + Ammonia (R03459, EC 3.5.4.26). Catalysed by diaminohydroxyphosphoribosylaminopyrimidine deaminase / 5-amino-6-(5-phosphoribosylamino)uracil reductase: ribD (ECENHK_05030).
3. 5-Amino-6-(5'-phosphoribosylamino)uracil <=> 5-Amino-6-(5'-phospho-D-ribitylamino)uracil. 5-Amino-6-(5'-phospho-D-ribitylamino)uracil + NADP+ <=> 5-Amino-6-(5'-phosphoribosylamino)uracil + NADPH + H+ (R03458, EC 1.1.1.193). Catalysed by diaminohydroxyphosphoribosylaminopyrimidine deaminase / 5-amino-6-(5-phosphoribosylamino)uracil reductase: ribD.
4. 5-Amino-6-(5'-phospho-D-ribitylamino)uracil <=> 5-Amino-6-(1-D-ribitylamino)uracil. 5-Amino-6-(5'-phospho-D-ribitylamino)uracil + H2O <=> 5-Amino-6-(1-D-ribitylamino)uracil + Orthophosphate (R07280, EC 3.1.3.104). Catalysed by FMN hydrolase / 5-amino-6-(5-phospho-D-ribitylamino)uracil phosphatase: ECENHK_07230; FMN hydrolase / 5-amino-6-(5-phospho-D-ribitylamino)uracil phosphatase: ECENHK_21310.
5. New starting compound: D-Ribulose 5-phosphate <=> L-3,4-Dihydroxybutan-2-one 4-phosphate. D-Ribulose 5-phosphate <=> L-3,4-Dihydroxybutan-2-one 4-phosphate + Formate (R07281, EC 4.1.99.12). Catalysed by 3,4-dihydroxy 2-butanone 4-phosphate synthase: ribB (ECENHK_18990).
6. 5-Amino-6-(1-D-ribitylamino)uracil + L-3,4-Dihydroxybutan-2-one 4-phosphate <=> 6,7-Dimethyl-8-(D-ribityl)lumazine. 5-Amino-6-(1-D-ribitylamino)uracil + L-3,4-Dihydroxybutan-2-one 4-phosphate <=> 6,7-Dimethyl-8-(D-ribityl)lumazine + 2 H2O + Orthophosphate (R04457, EC 2.5.1.78). Catalysed by 6,7-dimethyl-8-ribityllumazine synthase: ECENHK_05035.
7. 6,7-Dimethyl-8-(D-ribityl)lumazine <=> Riboflavin. 2 6,7-Dimethyl-8-(D-ribityl)lumazine <=> Riboflavin + 5-Amino-6-(1-D-ribitylamino)uracil (R00066, EC 2.5.1.9). Catalysed by riboflavin synthase: ECENHK_09495.
8. Riboflavin <=> FMN. ATP + Riboflavin <=> ADP + FMN (R00549, EC 2.7.1.26). Catalysed by riboflavin kinase / FMN adenylyltransferase: ECENHK_03550.
9. FMN <=> FAD. ATP + FMN <=> Diphosphate + FAD (R00161, EC 2.7.7.2). Catalysed by riboflavin kinase / FMN adenylyltransferase: ECENHK_03550.

## Reaction sequence 3
1. Chorismate <=> Isochorismate (R01717, EC 5.4.4.2). Catalysed by isochorismate synthase: ECENHK_06095; menaquinone-specific isochorismate synthase: ECENHK_15395.
2. Isochorismate <=> 2-Succinyl-5-enolpyruvyl-6-hydroxy-3-cyclohexene-1-carboxylate. Isochorismate + 2-Oxoglutarate <=> 2-Succinyl-5-enolpyruvyl-6-hydroxy-3-cyclohexene-1-carboxylate + CO2 (R08165, EC 2.2.1.9). Catalysed by 2-succinyl-5-enolpyruvyl-6-hydroxy-3-cyclohexene-1-carboxylate synthase: ECENHK_15390.
3. 2-Succinyl-5-enolpyruvyl-6-hydroxy-3-cyclohexene-1-carboxylate <=> (1R,6R)-6-Hydroxy-2-succinylcyclohexa-2,4-diene-1-carboxylate. 2-Succinyl-5-enolpyruvyl-6-hydroxy-3-cyclohexene-1-carboxylate <=> (1R,6R)-6-Hydroxy-2-succinylcyclohexa-2,4-diene-1-carboxylate + Pyruvate (R08166, EC 4.2.99.20). Catalysed by 2-succinyl-6-hydroxy-2,4-cyclohexadiene-1-carboxylate synthase: ECENHK_15385.
4. (1R,6R)-6-Hydroxy-2-succinylcyclohexa-2,4-diene-1-carboxylate <=> 2-Succinylbenzoate. 2-Succinylbenzoate + H2O <=> (1R,6R)-6-Hydroxy-2-succinylcyclohexa-2,4-diene-1-carboxylate (R04031, EC 4.2.1.113). Catalysed by o-succinylbenzoate synthase: ECENHK_15375.
5. 2-Succinylbenzoate <=> 2-Succinylbenzoyl-CoA. ATP + 2-Succinylbenzoate + CoA <=> AMP + Diphosphate + 2-Succinylbenzoyl-CoA (R04030, EC 6.2.1.26). Catalysed by o-succinylbenzoate---CoA ligase: ECENHK_15370.
6. 2-Succinylbenzoyl-CoA <=> 1,4-Dihydroxy-2-naphthoyl-CoA. 2-Succinylbenzoyl-CoA <=> 1,4-Dihydroxy-2-naphthoyl-CoA + H2O (R07263, EC 4.1.3.36). Catalysed by naphthoate synthase: ECENHK_15380.
7. 1,4-Dihydroxy-2-naphthoyl-CoA <=> 1,4-Dihydroxy-2-naphthoate. 1,4-Dihydroxy-2-naphthoyl-CoA + H2O <=> 1,4-Dihydroxy-2-naphthoate + CoA (R07262, EC 3.1.2.28). Catalysed by 1,4-dihydroxy-2-naphthoyl-CoA hydrolase: ECENHK_09310.
8. 1,4-Dihydroxy-2-naphthoate + all-trans-Polyprenyl diphosphate <=> Demethylmenaquinol. all-trans-Polyprenyl diphosphate + 1,4-Dihydroxy-2-naphthoate <=> Demethylmenaquinol + Diphosphate + CO2 (R10757, EC 2.5.1.74). Catalysed by 1,4-dihydroxy-2-naphthoate polyprenyltransferase: ECENHK_21645.
9. Demethylmenaquinol <=> Menaquinol. Demethylmenaquinol + S-Adenosyl-L-methionine <=> Menaquinol + S-Adenosyl-L-homocysteine (R09736, EC 2.1.1.163). Catalysed by demethylmenaquinone methyltransferase / 2-methoxy-6-polyprenyl-1,4-benzoquinol methylase: ubiE (ECENHK_21185).

## Reaction sequence 4
1. Chorismate <=> 4-Hydroxybenzoate. 4-Hydroxybenzoate + Pyruvate <=> Chorismate (R01302, EC 4.1.3.40). Catalysed by chorismate lyase: ECENHK_01395.
2. 4-Hydroxybenzoate + all-trans-Polyprenyl diphosphate <=> 4-Hydroxy-3-polyprenylbenzoate. all-trans-Polyprenyl diphosphate + 4-Hydroxybenzoate <=> 4-Hydroxy-3-polyprenylbenzoate + Diphosphate (R05000, EC 2.5.1.39). Catalysed by 4-hydroxybenzoate polyprenyltransferase: ECENHK_01400.
3. 4-Hydroxy-3-polyprenylbenzoate <=> 2-Polyprenylphenol. 2-Polyprenylphenol + CO2 <=> 4-Hydroxy-3-polyprenylbenzoate (R04985, EC 4.1.1.98). Catalysed by 4-hydroxy-3-polyprenylbenzoate decarboxylase: ECENHK_21145; flavin prenyltransferase: ECENHK_15635, ECENHK_17660.
4. 2-Polyprenylphenol <=> 2-Polyprenyl-6-hydroxyphenol. 2-Polyprenylphenol + NADPH + H+ + Oxygen <=> 2-Polyprenyl-6-hydroxyphenol + NADP+ + H2O (R08768, EC 1.14.13.240). Catalysed by 2-polyprenylphenol 6-hydroxylase: ECENHK_18325.
5. 2-Polyprenyl-6-hydroxyphenol <=> 2-Polyprenyl-6-methoxyphenol. 2-Polyprenyl-6-hydroxyphenol + S-Adenosyl-L-methionine <=> 2-Polyprenyl-6-methoxyphenol + S-Adenosyl-L-homocysteine (R08769, EC 2.1.1.222). Catalysed by 2-polyprenyl-6-hydroxyphenyl methylase / 3-demethylubiquinone-9 3-methyltransferase: ECENHK_15290.
6. 2-Polyprenyl-6-methoxyphenol <=> 2-Methoxy-6-all-trans-polyprenyl-1,4-benzoquinol. 2-Polyprenyl-6-methoxyphenol + Oxygen <=> 2-Methoxy-6-all-trans-polyprenyl-1,4-benzoquinol + H2O (R12658, EC 1.14.13.-). Catalysed by 2-octaprenyl-6-methoxyphenol hydroxylase: ECENHK_18330.
7. 2-Methoxy-6-all-trans-polyprenyl-1,4-benzoquinol <=> 5-Methoxy-2-methyl-3-(all-trans-polyprenyl)benzene-1,4-diol. S-Adenosyl-L-methionine + 2-Methoxy-6-all-trans-polyprenyl-1,4-benzoquinol <=> S-Adenosyl-L-homocysteine + 5-Methoxy-2-methyl-3-(all-trans-polyprenyl)benzene-1,4-diol (R09737, EC 2.1.1.201). Catalysed by demethylmenaquinone methyltransferase / 2-methoxy-6-polyprenyl-1,4-benzoquinol methylase: ubiE.
8. 5-Methoxy-2-methyl-3-(all-trans-polyprenyl)benzene-1,4-diol <=> 3-Demethylubiquinol. 5-Methoxy-2-methyl-3-(all-trans-polyprenyl)benzene-1,4-diol + Reduced acceptor + Oxygen <=> 3-Demethylubiquinol + Acceptor + H2O (R12067, EC 1.14.99.60). Catalysed by 3-demethoxyubiquinol 3-hydroxylase: ubiF (ECENHK_06425).
9. 3-Demethylubiquinol <=> Ubiquinol. S-Adenosyl-L-methionine + 3-Demethylubiquinol <=> S-Adenosyl-L-homocysteine + Ubiquinol (R12657, EC 2.1.1.64). Catalysed by 2-polyprenyl-6-hydroxyphenyl methylase / 3-demethylubiquinone-9 3-methyltransferase: ECENHK_15290.

## Reaction sequence 5
1. D-Glyceraldehyde 3-phosphate + Pyruvate <=> 1-Deoxy-D-xylulose 5-phosphate. Pyruvate + D-Glyceraldehyde 3-phosphate <=> 1-Deoxy-D-xylulose 5-phosphate + CO2 (R05636, EC 2.2.1.7). Catalysed by 1-deoxy-D-xylulose-5-phosphate synthase: ECENHK_05055.
2. 1-Deoxy-D-xylulose 5-phosphate <=> 2-C-Methyl-D-erythritol 4-phosphate. 2-C-Methyl-D-erythritol 4-phosphate + NADP+ <=> 1-Deoxy-D-xylulose 5-phosphate + NADPH + H+ (R05688, EC 1.1.1.267). Catalysed by 1-deoxy-D-xylulose-5-phosphate reductoisomerase: ECENHK_04315.
3. 2-C-Methyl-D-erythritol 4-phosphate <=> 4-(Cytidine 5'-diphospho)-2-C-methyl-D-erythritol. 2-C-Methyl-D-erythritol 4-phosphate + CTP <=> 4-(Cytidine 5'-diphospho)-2-C-methyl-D-erythritol + Diphosphate (R05633, EC 2.7.7.60). Catalysed by 2-C-methyl-D-erythritol 4-phosphate cytidylyltransferase: ispD (ECENHK_17715).
4. 4-(Cytidine 5'-diphospho)-2-C-methyl-D-erythritol <=> 2-Phospho-4-(cytidine 5'-diphospho)-2-C-methyl-D-erythritol. 4-(Cytidine 5'-diphospho)-2-C-methyl-D-erythritol + ATP <=> 2-Phospho-4-(cytidine 5'-diphospho)-2-C-methyl-D-erythritol + ADP (R05634, EC 2.7.1.148). Catalysed by 4-diphosphocytidyl-2-C-methyl-D-erythritol kinase: ipk (ECENHK_13000).
5. 2-Phospho-4-(cytidine 5'-diphospho)-2-C-methyl-D-erythritol <=> 2-C-Methyl-D-erythritol 2,4-cyclodiphosphate. 2-Phospho-4-(cytidine 5'-diphospho)-2-C-methyl-D-erythritol <=> 2-C-Methyl-D-erythritol 2,4-cyclodiphosphate + CMP (R05637, EC 4.6.1.12). Catalysed by 2-C-methyl-D-erythritol 2,4-cyclodiphosphate synthase: ispF (ECENHK_17710).
6. 2-C-Methyl-D-erythritol 2,4-cyclodiphosphate <=> 1-Hydroxy-2-methyl-2-butenyl 4-diphosphate. 2-C-Methyl-D-erythritol 2,4-cyclodiphosphate + 2 Reduced ferredoxin <=> 1-Hydroxy-2-methyl-2-butenyl 4-diphosphate + H2O + 2 Oxidized ferredoxin (R08689, EC 1.17.7.1). Catalysed by (E)-4-hydroxy-3-methylbut-2-enyl-diphosphate synthase: ispG (ECENHK_16430). Alternatively: 1-Hydroxy-2-methyl-2-butenyl 4-diphosphate + H2O + Oxidized flavodoxin <=> 2-C-Methyl-D-erythritol 2,4-cyclodiphosphate + Reduced flavodoxin (R10859, EC 1.17.7.3). Catalysed by (E)-4-hydroxy-3-methylbut-2-enyl-diphosphate synthase: ispG.
7. 1-Hydroxy-2-methyl-2-butenyl 4-diphosphate <=> Isopentenyl diphosphate. 1-Hydroxy-2-methyl-2-butenyl 4-diphosphate + 2 Reduced ferredoxin + 2 H+ <=> Isopentenyl diphosphate + 2 Oxidized ferredoxin + H2O (R05884, EC 1.17.7.4). Catalysed by 4-hydroxy-3-methylbut-2-en-1-yl diphosphate reductase: ispH (ECENHK_03570).
8. Isopentenyl diphosphate <=> Dimethylallyl diphosphate (R01123, EC 5.3.3.2). Catalysed by isopentenyl-diphosphate Delta-isomerase: ECENHK_18240.

## Reaction sequence 6
1. L-Glutamyl-tRNA(Glu) <=> (S)-4-Amino-5-oxopentanoate. L-Glutamyl-tRNA(Glu) + NADPH + H+ <=> (S)-4-Amino-5-oxopentanoate + tRNA(Glu) + NADP+ (R04109, EC 1.2.1.70). Catalysed by glutamyl-tRNA reductase: hemA (ECENHK_12990).
2. (S)-4-Amino-5-oxopentanoate <=> 5-Aminolevulinate. 5-Aminolevulinate <=> (S)-4-Amino-5-oxopentanoate (R02272, EC 5.4.3.8). Catalysed by glutamate-1-semialdehyde 2,1-aminomutase: ECENHK_04225.
3. 5-Aminolevulinate <=> Porphobilinogen. 2 5-Aminolevulinate <=> Porphobilinogen + 2 H2O (R00036, EC 4.2.1.24). Catalysed by porphobilinogen synthase: ECENHK_04820.
4. Porphobilinogen <=> Hydroxymethylbilane. 4 Porphobilinogen + H2O <=> Hydroxymethylbilane + 4 Ammonia (R00084, EC 2.5.1.61). Catalysed by hydroxymethylbilane synthase: hemC (ECENHK_21345).
5. Hydroxymethylbilane <=> Uroporphyrinogen III. Hydroxymethylbilane <=> Uroporphyrinogen III + H2O (R03165, EC 4.2.1.75). Catalysed by uroporphyrinogen-III synthase: hemD (ECENHK_21350).
6. Uroporphyrinogen III <=> Precorrin 2. 2 S-Adenosyl-L-methionine + Uroporphyrinogen III <=> 2 S-Adenosyl-L-homocysteine + Precorrin 2 (R03194, EC 2.1.1.107). Catalysed by uroporphyrin-III C-methyltransferase / precorrin-2 dehydrogenase / sirohydrochlorin ferrochelatase: ECENHK_17745, cysG (ECENHK_20600); uroporphyrin-III C-methyltransferase: ECENHK_21355.
7. Precorrin 2 <=> Sirohydrochlorin. Precorrin 2 + NAD+ <=> Sirohydrochlorin + NADH + H+ (R03947, EC 1.3.1.76). Catalysed by uroporphyrin-III C-methyltransferase / precorrin-2 dehydrogenase / sirohydrochlorin ferrochelatase: ECENHK_17745, cysG.
8. Sirohydrochlorin <=> Siroheme. Siroheme + 2 H+ <=> Fe2+ + Sirohydrochlorin (R02864, EC 4.99.1.4). Catalysed by uroporphyrin-III C-methyltransferase / precorrin-2 dehydrogenase / sirohydrochlorin ferrochelatase: ECENHK_17745, cysG.

## Reaction sequence 7
1. Chorismate <=> 4-Hydroxybenzoate. Reaction R01302 (ECENHK_01395), as in step 1 of reaction sequence 4.
2. 4-Hydroxybenzoate + all-trans-Polyprenyl diphosphate <=> 4-Hydroxy-3-polyprenylbenzoate. Reaction R05000 (ECENHK_01400), as in step 2 of reaction sequence 4.
3. 4-Hydroxy-3-polyprenylbenzoate <=> 2-Polyprenylphenol. Reaction R04985 (ECENHK_21145, ECENHK_15635, ECENHK_17660), as in step 3 of reaction sequence 4.
4. 2-Polyprenylphenol <=> 2-Polyprenyl-6-hydroxyphenol. 2-Polyprenylphenol + Prephenate + Acceptor <=> 2-Polyprenyl-6-hydroxyphenol + Phenylpyruvate + CO2 + Reduced acceptor (R13439, EC 1.97.1.15). Catalysed by 2-(all-trans-polyprenyl)phenol 6-hydroxylase (prephenate) UbiU: ECENHK_19515; 2-(all-trans-polyprenyl)phenol 6-hydroxylase (prephenate) UbiV: ECENHK_19520.
5. 2-Polyprenyl-6-hydroxyphenol <=> 2-Polyprenyl-6-methoxyphenol. Reaction R08769 (ECENHK_15290), as in step 5 of reaction sequence 4.
6. 2-Polyprenyl-6-methoxyphenol <=> 2-Methoxy-6-all-trans-polyprenyl-1,4-benzoquinol. 2-Polyprenyl-6-methoxyphenol + Prephenate + Acceptor <=> 2-Methoxy-6-all-trans-polyprenyl-1,4-benzoquinol + Phenylpyruvate + CO2 + Reduced acceptor (R13440, EC 1.97.1.15). Catalysed by 2-(all-trans-polyprenyl)phenol 6-hydroxylase (prephenate) UbiU: ECENHK_19515; 2-(all-trans-polyprenyl)phenol 6-hydroxylase (prephenate) UbiV: ECENHK_19520.
7. 2-Methoxy-6-all-trans-polyprenyl-1,4-benzoquinol <=> 5-Methoxy-2-methyl-3-(all-trans-polyprenyl)benzene-1,4-diol. Reaction R09737 (ubiE), as in step 7 of reaction sequence 4.
8. 5-Methoxy-2-methyl-3-(all-trans-polyprenyl)benzene-1,4-diol <=> 3-Demethylubiquinol. 5-Methoxy-2-methyl-3-(all-trans-polyprenyl)benzene-1,4-diol + Prephenate + Acceptor <=> 3-Demethylubiquinol + Phenylpyruvate + CO2 + Reduced acceptor (R13441, EC 1.97.1.15). Catalysed by 2-(all-trans-polyprenyl)phenol 6-hydroxylase (prephenate) UbiU: ECENHK_19515; 2-(all-trans-polyprenyl)phenol 6-hydroxylase (prephenate) UbiV: ECENHK_19520.
9. 3-Demethylubiquinol <=> Ubiquinol. Reaction R12657 (ECENHK_15290), as in step 9 of reaction sequence 4.

## Reaction sequence 8
1. Phosphoenolpyruvate + D-Erythrose 4-phosphate <=> 2-Dehydro-3-deoxy-D-arabino-heptonate 7-phosphate. Phosphoenolpyruvate + D-Erythrose 4-phosphate + H2O <=> 2-Dehydro-3-deoxy-D-arabino-heptonate 7-phosphate + Orthophosphate (R01826, EC 2.5.1.54). Catalysed by 3-deoxy-7-phosphoheptulonate synthase: ECENHK_06725, ECENHK_09275, ECENHK_16815.
2. 2-Dehydro-3-deoxy-D-arabino-heptonate 7-phosphate <=> 3-Dehydroquinate. 2-Dehydro-3-deoxy-D-arabino-heptonate 7-phosphate <=> 3-Dehydroquinate + Orthophosphate (R03083, EC 4.2.3.4). Catalysed by 3-dehydroquinate synthase: aroB (ECENHK_20635).
3. 3-Dehydroquinate <=> 3-Dehydroshikimate. 3-Dehydroquinate <=> 3-Dehydroshikimate + H2O (R03084, EC 4.2.1.10). Catalysed by 3-dehydroquinate dehydratase II: ECENHK_19995.
4. 3-Dehydroshikimate <=> Shikimate. Shikimate + NADP+ <=> 3-Dehydroshikimate + NADPH + H+ (R02413, EC 1.1.1.25). Catalysed by shikimate dehydrogenase: aroE (ECENHK_20110).
5. Shikimate <=> Shikimate 3-phosphate. ATP + Shikimate <=> ADP + Shikimate 3-phosphate (R02412, EC 2.7.1.71). Catalysed by shikimate kinase: aroL (ECENHK_04895), aroK (ECENHK_20640).
6. Shikimate 3-phosphate <=> 5-O-(1-Carboxyvinyl)-3-phosphoshikimate. Phosphoenolpyruvate + Shikimate 3-phosphate <=> Orthophosphate + 5-O-(1-Carboxyvinyl)-3-phosphoshikimate (R03460, EC 2.5.1.19). Catalysed by 3-phosphoshikimate 1-carboxyvinyltransferase: ECENHK_07635.
7. 5-O-(1-Carboxyvinyl)-3-phosphoshikimate <=> Chorismate. 5-O-(1-Carboxyvinyl)-3-phosphoshikimate <=> Chorismate + Orthophosphate (R01714, EC 4.2.3.5). Catalysed by chorismate synthase: ECENHK_15725.

## Reaction sequence 9
1. Chorismate <=> Anthranilate. Chorismate + Ammonia <=> Anthranilate + Pyruvate + H2O (R00985, EC 4.1.3.27). Catalysed by anthranilate synthase component I: ECENHK_12430; anthranilate synthase/phosphoribosyltransferase: ECENHK_12435. Alternatively: Chorismate + L-Glutamine <=> Anthranilate + Pyruvate + L-Glutamate (R00986, EC 4.1.3.27). Catalysed by anthranilate synthase component I: ECENHK_12430; anthranilate synthase/phosphoribosyltransferase: ECENHK_12435.
2. Anthranilate <=> N-(5-Phospho-D-ribosyl)anthranilate. N-(5-Phospho-D-ribosyl)anthranilate + Diphosphate <=> Anthranilate + 5-Phospho-alpha-D-ribose 1-diphosphate (R01073, EC 2.4.2.18). Catalysed by anthranilate synthase/phosphoribosyltransferase: ECENHK_12435.
3. N-(5-Phospho-D-ribosyl)anthranilate <=> 1-(2-Carboxyphenylamino)-1-deoxy-D-ribulose 5-phosphate (R03509, EC 5.3.1.24). Catalysed by indole-3-glycerol phosphate synthase / phosphoribosylanthranilate isomerase: ECENHK_12440.
4. 1-(2-Carboxyphenylamino)-1-deoxy-D-ribulose 5-phosphate <=> Indoleglycerol phosphate. 1-(2-Carboxyphenylamino)-1-deoxy-D-ribulose 5-phosphate <=> Indoleglycerol phosphate + CO2 + H2O (R03508, EC 4.1.1.48). Catalysed by indole-3-glycerol phosphate synthase / phosphoribosylanthranilate isomerase: ECENHK_12440.
5. Indoleglycerol phosphate <=> L-Tryptophan. L-Serine + Indoleglycerol phosphate <=> L-Tryptophan + D-Glyceraldehyde 3-phosphate + H2O (R02722, EC 4.2.1.20). Catalysed by tryptophan synthase alpha chain: trpA (ECENHK_02755), trpA (ECENHK_12450); tryptophan synthase beta chain: ECENHK_02760, ECENHK_12445.

## Reaction sequence 10
1. Acetyl-CoA + Oxaloacetate <=> Citrate. Citrate + CoA <=> Acetyl-CoA + H2O + Oxaloacetate (R00351, EC 2.3.3.1). Catalysed by citrate synthase: ECENHK_06590.
2. Citrate <=> cis-Aconitate. Citrate <=> cis-Aconitate + H2O (R01325, EC 4.2.1.3). Catalysed by aconitate hydratase 2 / 2-methylisocitrate dehydratase: ECENHK_04005; aconitate hydratase A / 2-methylisocitrate dehydratase: ECENHK_12365.
3. cis-Aconitate <=> Isocitrate. Isocitrate <=> cis-Aconitate + H2O (R01900, EC 4.2.1.3). Catalysed by aconitate hydratase 2 / 2-methylisocitrate dehydratase: ECENHK_04005; aconitate hydratase A / 2-methylisocitrate dehydratase: ECENHK_12365.
4. Isocitrate <=> Glyoxylate. Isocitrate <=> Succinate + Glyoxylate (R00479, EC 4.1.3.1). Catalysed by isocitrate/methylisocitrate lyase: ECENHK_01275.
5. Acetyl-CoA + Glyoxylate <=> (S)-Malate. (S)-Malate + CoA <=> Acetyl-CoA + H2O + Glyoxylate (R00472, EC 2.3.3.9). Catalysed by malate synthase: ECENHK_01270.
6. (S)-Malate <=> Oxaloacetate. (S)-Malate + NAD+ <=> Oxaloacetate + NADH + H+ (R00342, EC 1.1.1.37). Catalysed by malate dehydrogenase: ECENHK_19890.

## Reaction sequence 11
1. L-Aspartate <=> 4-Phospho-L-aspartate. ATP + L-Aspartate <=> ADP + 4-Phospho-L-aspartate (R00480, EC 2.7.2.4). Catalysed by aspartate kinase: ECENHK_01325; bifunctional aspartokinase / homoserine dehydrogenase 1: thrA (ECENHK_03475).
2. 4-Phospho-L-aspartate <=> L-Aspartate 4-semialdehyde. L-Aspartate 4-semialdehyde + Orthophosphate + NADP+ <=> 4-Phospho-L-aspartate + NADPH + H+ (R02291, EC 1.2.1.11). Catalysed by aspartate-semialdehyde dehydrogenase: ECENHK_10145, ECENHK_20825.
3. L-Aspartate 4-semialdehyde <=> L-Homoserine. L-Homoserine + NAD+ <=> L-Aspartate 4-semialdehyde + NADH + H+ (R01773, EC 1.1.1.3). Catalysed by bifunctional aspartokinase / homoserine dehydrogenase 1: thrA. Alternatively: L-Homoserine + NADP+ <=> L-Aspartate 4-semialdehyde + NADPH + H+ (R01775, EC 1.1.1.3). Catalysed by bifunctional aspartokinase / homoserine dehydrogenase 1: thrA.
4. L-Homoserine <=> O-Phospho-L-homoserine. ATP + L-Homoserine <=> ADP + O-Phospho-L-homoserine (R01771, EC 2.7.1.39). Catalysed by homoserine kinase: ECENHK_03480.
5. O-Phospho-L-homoserine <=> L-Threonine. O-Phospho-L-homoserine + H2O <=> L-Threonine + Orthophosphate (R01466, EC 4.2.3.1). Catalysed by threonine synthase: ECENHK_03485.

## Reaction sequence 12
1. D-Glucose 1-phosphate <=> ADP-glucose. ATP + D-Glucose 1-phosphate <=> Diphosphate + ADP-glucose (R00948, EC 2.7.7.27). Catalysed by glucose-1-phosphate adenylyltransferase: glgC (ECENHK_20810).
2. ADP-glucose <=> Amylose. ADP-glucose + Amylose <=> ADP + Amylose (R02421, EC 2.4.1.21). Catalysed by starch synthase: ECENHK_20805.
3. Amylose <=> Starch (R02110, EC 2.4.1.18). Catalysed by 1,4-alpha-glucan branching enzyme: ECENHK_20820.
4. Starch <=> Maltodextrin. Starch + n H2O <=> (n+1) Maltodextrin (R11261, EC 3.2.1.68). Catalysed by isoamylase: ECENHK_11210.
5. Maltodextrin <=> 1-alpha-D-[(1->4)-alpha-D-Glucosyl](n-1)-alpha-D-glucopyranoside (R01824, EC 5.4.99.15). Catalysed by (1->4)-alpha-D-glucan 1-alpha-D-glucosylmutase: ECENHK_11215.
6. 1-alpha-D-[(1->4)-alpha-D-Glucosyl](n-1)-alpha-D-glucopyranoside <=> alpha,alpha-Trehalose. 1-alpha-D-[(1->4)-alpha-D-Glucosyl](n-1)-alpha-D-glucopyranoside + H2O <=> alpha,alpha-Trehalose + Maltodextrin (R11256, EC 3.2.1.141). Catalysed by maltooligosyltrehalose trehalohydrolase: ECENHK_11220.

## Reaction sequence 13
1. L-Valine <=> 3-Methyl-2-oxobutanoic acid. Reaction R01214 (ECENHK_21480), as in step 5 of reaction sequence 1.
2. 3-Methyl-2-oxobutanoic acid <=> 2-Dehydropantoate. 5,10-Methylenetetrahydrofolate + 3-Methyl-2-oxobutanoic acid + H2O <=> Tetrahydrofolate + 2-Dehydropantoate (R01226, EC 2.1.2.11). Catalysed by 3-methyl-2-oxobutanoate hydroxymethyltransferase: panB (ECENHK_04140).
3. 2-Dehydropantoate <=> (R)-Pantoate. (R)-Pantoate + NADP+ <=> 2-Dehydropantoate + NADPH + H+ (R02472, EC 1.1.1.169). Catalysed by 2-dehydropantoate 2-reductase: ECENHK_05080, ECENHK_05735.
4. New starting compound: L-Aspartate <=> beta-Alanine. L-Aspartate <=> beta-Alanine + CO2 (R00489, EC 4.1.1.11). Catalysed by aspartate 1-decarboxylase: ECENHK_04130.
5. (R)-Pantoate + beta-Alanine <=> Pantothenate. ATP + (R)-Pantoate + beta-Alanine <=> AMP + Diphosphate + Pantothenate (R02473, EC 6.3.2.1). Catalysed by pantoate--beta-alanine ligase: panC (ECENHK_04135).

## Reaction sequence 14
1. 3-Methyl-2-oxobutanoic acid + Acetyl-CoA <=> alpha-Isopropylmalate. alpha-Isopropylmalate + CoA <=> Acetyl-CoA + 3-Methyl-2-oxobutanoic acid + H2O (R01213, EC 2.3.3.13). Catalysed by 2-isopropylmalate synthase: ECENHK_03775, ECENHK_17370.
2. alpha-Isopropylmalate <=> (2R,3S)-3-Isopropylmalate. alpha-Isopropylmalate <=> 2-Isopropylmaleate + H2O (R03968, EC 4.2.1.33). Catalysed by 3-isopropylmalate/(R)-2-methylmalate dehydratase large subunit: ECENHK_03765; 3-isopropylmalate/(R)-2-methylmalate dehydratase small subunit: leuD (ECENHK_03760). Then: (2R,3S)-3-Isopropylmalate <=> 2-Isopropylmaleate + H2O (R04001, EC 4.2.1.33). Catalysed by 3-isopropylmalate/(R)-2-methylmalate dehydratase large subunit: ECENHK_03765; 3-isopropylmalate/(R)-2-methylmalate dehydratase small subunit: leuD.
3. (2R,3S)-3-Isopropylmalate => 4-Methyl-2-oxopentanoate. (2R,3S)-3-Isopropylmalate + NAD+ <=> (2S)-2-Isopropyl-3-oxosuccinate + NADH + H+ (R04426, EC 1.1.1.85). Catalysed by 3-isopropylmalate dehydrogenase: ECENHK_03770. Then: 4-Methyl-2-oxopentanoate + CO2 <=> (2S)-2-Isopropyl-3-oxosuccinate (R01652). Non-enzymatic.

## Reaction sequence 15
1. D-Glucose 1-phosphate <=> dTDP-glucose. dTTP + D-Glucose 1-phosphate <=> Diphosphate + dTDP-glucose (R02328, EC 2.7.7.24). Catalysed by glucose-1-phosphate thymidylyltransferase: ECENHK_14570.
2. dTDP-glucose <=> dTDP-4-oxo-6-deoxy-D-glucose. dTDP-glucose <=> dTDP-4-oxo-6-deoxy-D-glucose + H2O (R06513, EC 4.2.1.46). Catalysed by dTDP-glucose 4,6-dehydratase: ECENHK_14575.
3. dTDP-4-oxo-6-deoxy-D-glucose <=> dTDP-4-dehydro-beta-L-rhamnose (R06514, EC 5.1.3.13). Catalysed by dTDP-4-dehydrorhamnose 3,5-epimerase: ECENHK_14560.
4. dTDP-4-dehydro-beta-L-rhamnose <=> dTDP-L-rhamnose. dTDP-L-rhamnose + NADP+ <=> dTDP-4-dehydro-beta-L-rhamnose + NADPH + H+ (R02777, EC 1.1.1.133). Catalysed by dTDP-4-dehydrorhamnose reductase: ECENHK_14565.

## Reaction sequence 16
1. L-Lysine <=> N6-Hydroxy-L-lysine. L-Lysine + Oxygen + NADPH + H+ <=> N6-Hydroxy-L-lysine + NADP+ + H2O (R00448, EC 1.14.13.59). Catalysed by lysine N6-hydroxylase: ECENHK_14315.
2. N6-Hydroxy-L-lysine <=> N6-Acetyl-N6-hydroxy-L-lysine. Acetyl-CoA + N6-Hydroxy-L-lysine <=> CoA + N6-Acetyl-N6-hydroxy-L-lysine (R03168, EC 2.3.1.102). Catalysed by acetyl CoA:N6-hydroxylysine acetyl transferase: ECENHK_14305.
3. N6-Acetyl-N6-hydroxy-L-lysine + Citrate <=> N2-Citryl-N6-acetyl-N6-hydroxy-L-lysine. Citrate + N6-Acetyl-N6-hydroxy-L-lysine + ATP <=> N2-Citryl-N6-acetyl-N6-hydroxy-L-lysine + AMP + Diphosphate (R10090, EC 6.3.2.38). Catalysed by N2-citryl-N6-acetyl-N6-hydroxylysine synthase: ECENHK_14300.
4. N2-Citryl-N6-acetyl-N6-hydroxy-L-lysine <=> Aerobactin. N2-Citryl-N6-acetyl-N6-hydroxy-L-lysine + N6-Acetyl-N6-hydroxy-L-lysine + ATP <=> Aerobactin + AMP + Diphosphate (R10091, EC 6.3.2.39). Catalysed by aerobactin synthase: ECENHK_14310.

## Reaction sequence 17
1. Chorismate <=> Prephenate (R01715, EC 5.4.99.5). Catalysed by chorismate mutase / prephenate dehydratase: pheA (ECENHK_16800); chorismate mutase / prephenate dehydrogenase: ECENHK_16810.
2. Prephenate <=> Phenylpyruvate. Prephenate <=> Phenylpyruvate + H2O + CO2 (R01373, EC 4.2.1.51). Catalysed by chorismate mutase / prephenate dehydratase: pheA.
3. Phenylpyruvate <=> L-Phenylalanine. L-Phenylalanine + 2-Oxoglutarate <=> Phenylpyruvate + L-Glutamate (R00694, EC 2.6.1.1, 2.6.1.57, 2.6.1.9). Catalysed by aspartate aminotransferase: ECENHK_07730; histidinol-phosphate aminotransferase: ECENHK_14505; aromatic-amino-acid transaminase: ECENHK_01625.

## Reaction sequence 18
1. L-Serine <=> O-Acetyl-L-serine. L-Serine + Acetyl-CoA <=> O-Acetyl-L-serine + CoA (R00586, EC 2.3.1.30). Catalysed by serine O-acetyltransferase: cysE (ECENHK_00835).
2. O-Acetyl-L-serine + Hydrogen sulfide <=> L-Cysteine. O-Acetyl-L-serine + Hydrogen sulfide <=> L-Cysteine + Acetate (R00897, EC 2.5.1.47). Catalysed by cysteine synthase: ECENHK_05200, ECENHK_16030.

## Reaction sequence 19
1. Dimethylallyl diphosphate + Isopentenyl diphosphate <=> Geranyl diphosphate. Dimethylallyl diphosphate + Isopentenyl diphosphate <=> Diphosphate + Geranyl diphosphate (R01658, EC 2.5.1.1). Catalysed by farnesyl diphosphate synthase: ECENHK_05060.

This pathway is Biosynthesis of secondary metabolites - Enterobacter kobei ENHKU01.
KEGG pathway eno01110
Class: Pathway map
